One subsystem of Published model iYL1228, a genome-scale metabolic model of Klebsiella pneumoniae subsp. pneumoniae MGH 78578: 36 reactions and 75 genes.
The model file names no subsystems; reactions are grouped by the subsystem or pathway that their identifiers have in BiGG, VMH, KEGG or MetaCyc, so a group may be only a fragment of its pathway.

- ADP [cytoplasm] + 4 H+ [periplasm] + Phosphate [cytoplasm] <-> ATP [cytoplasm] + H2O [cytoplasm] + 3 H+ [cytoplasm]. ATP synthase (four protons for one ATP) (periplasm) (EC 3.6.3.14), encoded by (KPN_04141 and KPN_04137 and KPN_04144 and KPN_04139 and KPN_04143 and KPN_04138 and KPN_04142 and KPN_04140 and KPN_04136) or (KPN_04141 and KPN_04137 and KPN_04139 and KPN_04143 and KPN_04138 and KPN_04142 and KPN_04140 and KPN_04136).
- 2 H+ [cytoplasm] + 0.5 O2 [cytoplasm] + Ubiquinol-8 [cytoplasm] -> H2O [cytoplasm] + 2 H+ [periplasm] + Ubiquinone-8 [cytoplasm]. cytochrome oxidase bd (ubiquinol-8: 2 protons) (periplasm), encoded by KPN_00737 and KPN_00736.
- 4 H+ [cytoplasm] + 0.5 O2 [cytoplasm] + Ubiquinol-8 [cytoplasm] -> H2O [cytoplasm] + 4 H+ [periplasm] + Ubiquinone-8 [cytoplasm]. cytochrome oxidase bo3 (ubiquinol-8: 4 protons) (periplasm), encoded by KPN_00391 and KPN_00394 and KPN_00392 and KPN_00393.
- Formate [periplasm] + 2 H+ [cytoplasm] + Ubiquinone-8 [cytoplasm] -> CO2 [cytoplasm] + H+ [periplasm] + Ubiquinol-8 [cytoplasm]. formate dehydrogenase (quinone-8) (periplasm), encoded by (KPN_01865 and KPN_01867 and KPN_01866) or (KPN_04190 and KPN_04188 and KPN_04189).
- Glycerol 3-phosphate + Ubiquinone-8 -> Dihydroxyacetone phosphate + Ubiquinol-8 in the cytoplasm. glycerol-3-phosphate dehydrogenase (ubiquinone-8), encoded by KPN_03792 or (KPN_02648 and KPN_02647 and KPN_02649).
- D-Glucose [periplasm] + H2O [periplasm] + Ubiquinone-8 [cytoplasm] -> D-Gluconate [periplasm] + H+ [periplasm] + Ubiquinol-8 [cytoplasm]. Glucose dehydrogenase (ubiquinone-8 as acceptor) (periplasm), encoded by KPN_00132 or KPN_00869.
- H2 [cytoplasm] + 2 H+ [cytoplasm] + Ubiquinone-8 [cytoplasm] -> 2 H+ [periplasm] + Ubiquinol-8 [cytoplasm]. hydrogenase (ubiquinone-8: 2 protons) (periplasm), encoded by KPN_03056 and KPN_03058 and KPN_03059 and KPN_03057 and KPN_03061 and KPN_03060.
- L-Lactate + Ubiquinone-8 -> Pyruvate + Ubiquinol-8 in the cytoplasm. L-Lactate dehydrogenase (ubiquinone) (EC 1.1.2.3), encoded by KPN_03949.
- H2O + Pyruvate + Ubiquinone-8 -> Acetate + CO2 + Ubiquinol-8 in the cytoplasm. pyruvate oxidase, encoded by KPN_00904.
- D-Lactate + Ubiquinone-8 -> Pyruvate + Ubiquinol-8 in the cytoplasm. D-lactate dehydrogenase, encoded by KPN_02569.
- 4 H+ [cytoplasm] + Nicotinamide adenine dinucleotide - reduced [cytoplasm] + Ubiquinone-8 [cytoplasm] -> 3 H+ [periplasm] + Nicotinamide adenine dinucleotide [cytoplasm] + Ubiquinol-8 [cytoplasm]. NADH dehydrogenase (ubiquinone-8 & 3 protons) (periplasm) (EC 1.6.5.3), encoded by KPN_02667 and KPN_02670 and KPN_02677 and KPN_02666 and KPN_02674 and KPN_02671 and KPN_02669 and KPN_02676 and KPN_02673 and KPN_02672 and KPN_02678 and KPN_02675 and KPN_02668.
- H+ + Nicotinamide adenine dinucleotide - reduced + Ubiquinone-8 -> Nicotinamide adenine dinucleotide + Ubiquinol-8 in the cytoplasm. NADH dehydrogenase (ubiquinone-8 ), encoded by KPN_01106.
- H+ + Nicotinamide adenine dinucleotide phosphate - reduced + Ubiquinone-8 -> Nicotinamide adenine dinucleotide phosphate + Ubiquinol-8 in the cytoplasm. NADPH Quinone Reductase (Ubiquinone-8), encoded by KPN_03442.
- Nicotinamide adenine dinucleotide + Nicotinamide adenine dinucleotide phosphate - reduced -> Nicotinamide adenine dinucleotide - reduced + Nicotinamide adenine dinucleotide phosphate in the cytoplasm. NAD transhydrogenase (EC 1.6.1.1, 1.6.1.2, 1.6.1.3), encoded by KPN_04251 or (KPN_01527 and KPN_01526).
- 2 H+ [cytoplasm] + Nitrate [cytoplasm] + Ubiquinol-8 [cytoplasm] -> H2O [cytoplasm] + 2 H+ [periplasm] + Nitrite [cytoplasm] + Ubiquinone-8 [cytoplasm]. Nitrate reductase (Ubiquinol-8) (periplasm), encoded by (KPN_02214 and KPN_02212 and KPN_02211 and KPN_02213) or (KPN_01882 and KPN_01883 and KPN_01881 and KPN_01880).
- 5 H+ + 3 Nicotinamide adenine dinucleotide - reduced + Nitrite -> 2 H2O + 3 Nicotinamide adenine dinucleotide + Ammonium in the cytoplasm. nitrite Reductase (NADH) (EC 1.7.1.15, 1.7.1.4), encoded by KPN_03752 and KPN_03753.
- 2 O2 + Ubiquinol-8 -> 2 H+ + 2 Superoxide anion + Ubiquinone-8 in the cytoplasm. quinol monooxygenase (Ubiquinol-8), encoded by KPN_03443.
- Ubiquinone-8 + Succinate -> Fumarate + Ubiquinol-8 in the cytoplasm. succinate dehydrogenase (irreversible), encoded by KPN_00731 and KPN_00729 and KPN_00728 and KPN_00730.
- 2 H+ [periplasm] + Nicotinamide adenine dinucleotide - reduced [cytoplasm] + Nicotinamide adenine dinucleotide phosphate [cytoplasm] -> 2 H+ [cytoplasm] + Nicotinamide adenine dinucleotide [cytoplasm] + Nicotinamide adenine dinucleotide phosphate - reduced [cytoplasm]. NAD(P) transhydrogenase (periplasm) (EC 1.6.1.1), encoded by KPN_01527 and KPN_01526.
- H+ + Nicotinamide adenine dinucleotide phosphate - reduced + Oxidized thioredoxin -> Nicotinamide adenine dinucleotide phosphate + Reduced thioredoxin in the cytoplasm. thioredoxin reductase (NADPH) (EC 1.6.4.5, 1.8.1.9), encoded by (KPN_00920 and KPN_04282) or KPN_02905.
- Dimethyl sulfoxide + Menaquinol 8 -> Dimethyl sulfide + H2O + Menaquinone 8 in the cytoplasm. Dimethyl sulfoxide reductase (Menaquinol 8), encoded by KPN_00926 and KPN_00928 and KPN_01579.
- Formate [periplasm] + 2 H+ [cytoplasm] + Menaquinone 8 [cytoplasm] -> CO2 [cytoplasm] + H+ [periplasm] + Menaquinol 8 [cytoplasm]. Formate Dehydrogenase (menaquinone-8) (periplasm), encoded by (KPN_04190 and KPN_04188 and KPN_04189) or (KPN_01865 and KPN_01867 and KPN_01866).
- 2 H+ [cytoplasm] + Menaquinol 8 [cytoplasm] + Nitrate [cytoplasm] -> H2O [cytoplasm] + 2 H+ [periplasm] + Menaquinone 8 [cytoplasm] + Nitrite [cytoplasm]. Nitrate reductase (Menaquinol-8) (periplasm), encoded by (KPN_01883 and KPN_01882 and KPN_01881 and KPN_01880) or (KPN_02214 and KPN_02212 and KPN_02211 and KPN_02213).
- Glycerol 3-phosphate + Menaquinone 8 -> Dihydroxyacetone phosphate + Menaquinol 8 in the cytoplasm. glycerol-3-phosphate dehydrogenase (menaquinone-8), encoded by KPN_02648 and KPN_02647 and KPN_02649.
- Menaquinol 8 + 2 O2 -> 2 H+ + Menaquinone 8 + 2 Superoxide anion in the cytoplasm. quinol monooxygenase (menaquinol 8), encoded by KPN_03443.
- L-Lactate + Menaquinone 8 -> Menaquinol 8 + Pyruvate in the cytoplasm. L-Lactate dehydrogenase (menaquinone) (EC 1.1.2.3), encoded by KPN_03949.
- H+ + Menaquinol 8 + Trimethylamine N-oxide -> H2O + Menaquinone 8 + trimethylamine in the cytoplasm. Trimethylamine N-oxide reductase (menaquinol 8), encoded by KPN_00928 and KPN_00926 and KPN_01579.
- H+ + Menaquinone 8 + Nicotinamide adenine dinucleotide - reduced -> Menaquinol 8 + Nicotinamide adenine dinucleotide in the cytoplasm. NADH dehydrogenase (menaquinone-8 & 0 protons), encoded by KPN_01106.
- 4 H+ [cytoplasm] + Menaquinone 8 [cytoplasm] + Nicotinamide adenine dinucleotide - reduced [cytoplasm] -> 3 H+ [periplasm] + Menaquinol 8 [cytoplasm] + Nicotinamide adenine dinucleotide [cytoplasm]. NADH dehydrogenase (menaquinone-8 & 3 protons) (periplasm) (EC 1.6.5.3), encoded by KPN_02667 and KPN_02670 and KPN_02677 and KPN_02666 and KPN_02674 and KPN_02671 and KPN_02669 and KPN_02676 and KPN_02673 and KPN_02672 and KPN_02678 and KPN_02675 and KPN_02668.
- H+ + Menaquinone 8 + Nicotinamide adenine dinucleotide phosphate - reduced -> Menaquinol 8 + Nicotinamide adenine dinucleotide phosphate in the cytoplasm. NADPH Quinone Reductase (Menaquinone-8), encoded by KPN_03442.
- 2-Demethylmenaquinol 8 + Dimethyl sulfoxide -> 2-Demethylmenaquinone 8 + Dimethyl sulfide + H2O in the cytoplasm. Dimethyl sulfoxide reductase (Demethylmenaquinol 8), encoded by KPN_00926 and KPN_00928 and KPN_01579.
- 2-Demethylmenaquinone 8 + Glycerol 3-phosphate -> 2-Demethylmenaquinol 8 + Dihydroxyacetone phosphate in the cytoplasm. glycerol-3-phosphate dehydrogenase (demethylmenaquinone-8) (EC 1.1.99.5), encoded by KPN_02648 and KPN_02647 and KPN_02649.
- 2-Demethylmenaquinol 8 + H+ + Trimethylamine N-oxide -> 2-Demethylmenaquinone 8 + H2O + trimethylamine in the cytoplasm. Trimethylamine N-oxide reductase (demethylmenaquinol 8), encoded by KPN_00926 and KPN_00928 and KPN_01579.
- 2-Demethylmenaquinone 8 [cytoplasm] + 4 H+ [cytoplasm] + Nicotinamide adenine dinucleotide - reduced [cytoplasm] -> 2-Demethylmenaquinol 8 [cytoplasm] + 3 H+ [periplasm] + Nicotinamide adenine dinucleotide [cytoplasm]. NADH dehydrogenase (demethylmenaquinone-8 & 3 protons) (periplasm) (EC 1.6.5.3), encoded by KPN_02667 and KPN_02670 and KPN_02677 and KPN_02666 and KPN_02674 and KPN_02671 and KPN_02676 and KPN_02669 and KPN_02673 and KPN_02672 and KPN_02678 and KPN_02675 and KPN_02668.
- 2-Demethylmenaquinone 8 + H+ + Nicotinamide adenine dinucleotide - reduced -> 2-Demethylmenaquinol 8 + Nicotinamide adenine dinucleotide in the cytoplasm. NADH dehydrogenase (demethylmenaquinone-8 & 0 protons), encoded by KPN_01106.
- 2-Demethylmenaquinone 8 + H+ + Nicotinamide adenine dinucleotide phosphate - reduced -> 2-Demethylmenaquinol 8 + Nicotinamide adenine dinucleotide phosphate in the cytoplasm. NADPH Quinone Reductase (2-Demethylmenaquinone-8), encoded by KPN_03442.

Subsystem: Oxidative Phosphorylation